Pathway: Phosphotransferase system (PTS) - Brucella suis ATCC 23445
KEGG pathway bmt02060
Organism: Brucella suis ATCC 23445 (Prokaryotes > Bacteria > Alphaproteobacteria > Brucella)
The steps and any description are KEGG's general ones. This genome's genes are matched to them by orthology.
Class: Environmental Information Processing > Membrane transport

[Interactions and regulation (reference wiring, genes placed by orthology)]
- BSUIS_A1937 [ptsH] activates BSUIS_A1936 [manXa] by phosphorylation.
- BSUIS_A1936 [manXa] is linked to D-Mannose 6-phosphate (relation type not given).
- D-Mannose is linked to BSUIS_A1936 [manXa] (relation type not given).
- Nitrogen is linked to ptsN (relation type not given).

[Genes]
- BSUIS_A1937: phosphocarrier, HPr family [K02784]
- BSUIS_A1936: PTS system fructose subfamily IIA component [K02793; EC 2.7.1.191]
- ptsI (BSUIS_A1711): phosphoenolpyruvate-protein phosphotransferase [K08484; EC 2.7.3.9]
- ptsN (BSUIS_A0162): PTS IIA-like nitrogen-regulatory protein PtsN [K02806; EC 2.7.1.-]
